BdiazoModel (Matthews-Research-Group/Maize-Rhizobia-AMF_FBA): bja00030
Organism: an organism or community that the file does not name
7 reactions and 12 genes.

reaction | equation | compartment | EC | gene rule | PMID
alpha-D-Glucose 6-phosphate ketol-isomerase | alpha-D-Glucose 6-phosphat <-> beta-D-Glucose 6-phosphat | cytoplasm | 5.3.1.9 | blr6758 | -
6-Phospho-D-glucono-1,5-lactone lactonohydrolase | 6-phospho-D-glucono-1,5-lactone + H2O <-> 6-Phospho-D-gluconate + H+ | extracellular | 3.1.1.31 | blr0368 or blr6761 | -
Ribose 1-phosphokinase | ATP + alpha-D-Ribose 1-phosphate -> H+ + ADP + D-Ribose 1,5-bisphosphate | cytoplasm | - | - | -
ATP:ribose-1,5-bisphosphate phosphotransferase | ATP + D-Ribose 1,5-bisphosphate -> ADP + 5-Phospho-alpha-D-ribose 1-diphosphate | cytoplasm | 2.7.4.23 | blr1228 | -
ATP:D-ribose 5-phosphotransferase | ATP + D-Ribose -> H+ + ADP + alpha-D-Ribose 5-phosphate | cytoplasm | 2.7.1.15 | bll2832 or blr1892 | -
sedoheptulose-7-phosphate:D-glyceraldehyde-3-phosphate glyceronetransferase | D-Glyceraldehyde 3-phosphate + Sedoheptulose 7-phosphate <-> D-Erythrose 4-phosphate + beta-D-Fructose 6-phosphat | cytoplasm | 2.2.1.2 | blr6758 | -
beta-D-Fructose 6-phosphate:D-glyceraldehyde-3-phosphate glycolaldehyde transferase | D-Glyceraldehyde 3-phosphate + beta-D-Fructose 6-phosphat <-> 2 H+ + D-Erythrose 4-phosphate + D-Xylulose 5-phosphate | cytoplasm | 2.2.1.1 | bll1524 or blr2168 or blr2169 or blr2583 or blr5426 or blr5427 | -

Genes: blr6758, blr0368, blr6761, blr1228, bll2832, blr1892, bll1524, blr2168, blr2169, blr2583, blr5426, blr5427